AGORA2 Vibrio parahaemolyticus FORC 008, a genome-scale metabolic model of Vibrio parahaemolyticus FORC 008: subsystems with one or two reactions

Carbon fixation pathways in prokaryotes
1. 3-Hydroxypropionyl-CoA hydro-lyase
   3-hydroxypropanoyl-CoA(4-) <=> H2O + acryloyl-CoA(4-)  (cytosol)
   Genes: Vibrio_parahaemolyticus_FORC_008__.RAST.CDS.823 or Vibrio_parahaemolyticus_FORC_008__.RAST.CDS.19

Aminobenzoate degradation
1. 4-Nitrophenyl phosphate phosphohydrolase, EC 3.1.3.1, 3.1.3.2, 3.1.3.41
   4-nitrophenyl phosphate(2-) + H2O => H+ + phosphate + 4-Hydroxynitrobenzene, p-Nitrophenol  (cytosol)
   Genes: Vibrio_parahaemolyticus_FORC_008__.RAST.CDS.867 or Vibrio_parahaemolyticus_FORC_008__.RAST.CDS.4076 or Vibrio_parahaemolyticus_FORC_008__.RAST.CDS.4566 or Vibrio_parahaemolyticus_FORC_008__.RAST.CDS.3602

Phosphonate and phosphinate metabolism
1. 2 aminoethylphosphonate pyruvate transaminase, EC 2.6.1.37
   (2-Aminoethyl)phosphonate + Pyruvate => L-alanine + Phosphonoacetaldehyde  (cytosol)
   Genes: Vibrio_parahaemolyticus_FORC_008__.RAST.CDS.3272

Nucleotide sugar metabolism
1. Glucose-1-Phosphate Thymidylyltransferase, EC 2.7.7.24
   dTTP + D-Glucose 1-phosphate + H+ => dTDP-glucose(2-) + Diphosphate  (cytosol)
   Genes: Vibrio_parahaemolyticus_FORC_008__.RAST.CDS.2817
2. DTDPglucose 4, 6-Dehydratase, EC 4.2.1.46
   dTDP-glucose(2-) => dTDP-4-dehydro-6-deoxy-alpha-D-glucose(2-) + H2O  (cytosol)
   Genes: Vibrio_parahaemolyticus_FORC_008__.RAST.CDS.1745 or Vibrio_parahaemolyticus_FORC_008__.RAST.CDS.2818

tRNA Charging
1. glutamyl-tRNA reductase, EC 1.2.1.70
   L-Glutamyl-tRNA(Glu) + H+ + NADPH => L-Glutamate 1-semialdehyde + NADP+ + tRNA (Glu)  (cytosol)
   Genes: Vibrio_parahaemolyticus_FORC_008__.RAST.CDS.2297
2. Glutamyl-tRNA synthetase, EC 6.1.1.17
   ATP + L-glutamate + tRNA (Glu) => AMP + L-Glutamyl-tRNA(Glu) + Diphosphate  (cytosol)
   Genes: Vibrio_parahaemolyticus_FORC_008__.RAST.CDS.2278

Miscellaneous
1. Carboxylic Acid Dissociation, EC 4.2.1.1
   CO2 + H2O <=> H+ + Bicarbonate  (cytosol)
   Genes: Vibrio_parahaemolyticus_FORC_008__.RAST.CDS.4445 or Vibrio_parahaemolyticus_FORC_008__.RAST.CDS.513 or Vibrio_parahaemolyticus_FORC_008__.RAST.CDS.3258

Biosynthesis of siderophore group nonribosomal peptides
1. isochorismatase, EC 3.3.2.1
   H2O + Isochorismate => 2,3-Dihydro-2,3-dihydroxybenzoate + Pyruvate  (cytosol)
   Genes: Vibrio_parahaemolyticus_FORC_008__.RAST.CDS.1029 or Vibrio_parahaemolyticus_FORC_008__.RAST.CDS.1021

Squalene and cholesterol synthesis
1. Isopentenyl-Diphosphate D-Isomerase, EC 5.3.3.2
   Isopentenyl diphosphate <=> Dimethylallyl diphosphate  (cytosol)
   Genes: Vibrio_parahaemolyticus_FORC_008__.RAST.CDS.3894 or Vibrio_parahaemolyticus_FORC_008__.RAST.CDS.3316

Nitrogen metabolism
1. nitric oxide dioxygenase, EC 1.14.12.17
   NADH + 2 Nitric oxide + 2 O2 => H+ + NAD+ + 2 Nitrate  (cytosol)
   Genes: Vibrio_parahaemolyticus_FORC_008__.RAST.CDS.222
2. nitric oxide dioxygenase, EC 1.14.12.17
   NADPH + 2 Nitric oxide + 2 O2 => H+ + NADP+ + 2 Nitrate  (cytosol)
   Genes: Vibrio_parahaemolyticus_FORC_008__.RAST.CDS.222

Aminophosphonate metabolism
1. phosphonoacetaldehyde hydrolase, EC 3.11.1.1
   H2O + Phosphonoacetaldehyde => Acetaldehyde + phosphate  (cytosol)
   Genes: Vibrio_parahaemolyticus_FORC_008__.RAST.CDS.3270

Oxidative phosphorylation
1. Inorganic Diphosphatase, EC 3.6.1.1
   H2O + Diphosphate => H+ + 2 phosphate  (cytosol)
   Genes: (Vibrio_parahaemolyticus_FORC_008__.RAST.CDS.1905 or Vibrio_parahaemolyticus_FORC_008__.RAST.CDS.1324) or Vibrio_parahaemolyticus_FORC_008__.RAST.CDS.2705

Others
1. NADPH protein-disulfide oxidoreductase
   NADP+ + Protein dithiol <=> H+ + NADPH + Protein disulfide  (cytosol)
   Genes: Vibrio_parahaemolyticus_FORC_008__.RAST.CDS.167
2. Peptide-methionine thioredoxin-disulfide S-oxidoreductase
   H2O + Peptide-L-methionine + Oxidized thioredoxin <=> Peptide-L-methionine (R)-S-oxide + Reduced thioredoxin  (cytosol)
   Genes: Vibrio_parahaemolyticus_FORC_008__.RAST.CDS.875 or Vibrio_parahaemolyticus_FORC_008__.RAST.CDS.3243

Lipoate metabolism
1. RE1944, EC 2.3.1.65
   ATP + Lipoate <=> lipoyl-AMP(1-) + Diphosphate  (cytosol)
   Genes: Vibrio_parahaemolyticus_FORC_008__.RAST.CDS.592 or Vibrio_parahaemolyticus_FORC_008__.RAST.CDS.3427

Drug metabolism
1. NAD(P) transhydrogenase, periplasmatic, EC 1.6.1.1
   2 H+ [periplasm] + NADH [cytosol] + NADP+ [cytosol] => 2 H+ [cytosol] + NAD+ [cytosol] + NADPH [cytosol]